Pathway: Biosynthesis of secondary metabolites - Brakhagea aquatica SH501
KEGG pathway baqt01110
Organism: Brakhagea aquatica SH501
Derived from the reference map by orthology, which does not show that the pathway is active here.
Only part of this genome's gene assignments is listed here.
Class: Pathway map

## Reactions
- 3,4-Dihydroxy-L-phenylalanine <=> 4,5-seco-Dopa. 3,4-Dihydroxy-L-phenylalanine + Oxygen <=> 4,5-seco-Dopa (R08836, EC 1.13.11.-). Catalysed by 4,5-DOPA dioxygenase extradiol: ygiD (SH501x_001382).
- D-Glucono-1,5-lactone <=> D-Gluconic acid. D-Glucono-1,5-lactone + H2O <=> D-Gluconic acid (R01519, EC 3.1.1.17). Catalysed by gluconolactonase: SH501x_001821.
